Glycolysis / Gluconeogenesis in Anaerostipes sp. 992a
Subsystem of 1261637.0 (lanl/friendlyNets), a genome-scale metabolic model of Anaerostipes sp. 992a. It holds 12 reactions and 24 genes.
The model file names no subsystems; reactions are grouped by the subsystem or pathway that their identifiers have in BiGG, VMH, KEGG or MetaCyc, so a group may be only a fragment of its pathway.

1. ATP:oxaloacetate carboxy-lyase (transphosphorylating;phosphoenolpyruvate-forming), EC 4.1.1.49
   Oxaloacetate + ATP => CO2 + Phosphoenolpyruvate + ADP  (cytosol)
   Genes: WP_075672366.1

2. 2-phospho-D-glycerate hydro-lyase (phosphoenolpyruvate-forming), EC 4.2.1.11
   2-Phospho-D-glycerate <=> H2O + Phosphoenolpyruvate  (cytosol)
   Genes: WP_075669557.1

3. ATP:pyruvate 2-O-phosphotransferase, EC 2.7.1.40
   ATP + Pyruvate => ADP + Phosphoenolpyruvate + H+  (cytosol)
   Genes: WP_075669247.1 or WP_075670192.1

4. D-Glyceraldehyde-3-phosphate:NAD+ oxidoreductase(phosphorylating), EC 1.2.1.12, 1.2.1.59
   NAD + Phosphate + Glyceraldehyde3-phosphate <=> 1,3-Bisphospho-D-glycerate + NADH + H+  (cytosol)
   Genes: WP_075669546.1

5. ATP:3-phospho-D-glycerate 1-phosphotransferase, EC 2.7.2.3
   3-Phosphoglycerate + ATP <=> ADP + 1,3-Bisphospho-D-glycerate  (cytosol)
   Genes: WP_075669547.1

6. beta-D-Glucose 6-phosphate ketol-isomerase, EC 5.3.1.9
   beta-D-Glucose 6-phosphate <=> D-fructose-6-phosphate  (cytosol)
   Genes: WP_075670074.1

7. D-glyceraldehyde-3-phosphate aldose-ketose-isomerase, EC 5.3.1.1
   Glyceraldehyde3-phosphate <=> Glycerone-phosphate  (cytosol)
   Genes: WP_075669548.1 or WP_075671261.1

8. 2-Phospho-D-glycerate 2,3-phosphomutase, EC 5.4.2.1, 5.4.2.11, 5.4.2.12
   2-Phospho-D-glycerate <=> 3-Phosphoglycerate  (cytosol)
   Genes: WP_075670258.1 or WP_075669551.1

9. Ethanol:NAD+ oxidoreductase, EC 1.1.1.1, 1.1.1.71
   Ethanol + NAD <=> NADH + H+ + Acetaldehyde  (cytosol)
   Genes: WP_075671038.1 or WP_075672045.1 or WP_075669251.1

10. Acetaldehyde:NAD+ oxidoreductase, EC 1.2.1.3, 1.2.1.5
   H2O + NAD + Acetaldehyde => NADH + Acetate + 2 H+  (cytosol)
   Genes: WP_075672243.1 or WP_075670555.1

11. pyruvate:thiamin diphosphate acetaldehydetransferase (decarboxylating), EC 1.2.4.1, 2.2.1.6, 4.1.1.1
   Pyruvate + TPP + H+ => 2-Hydroxyethyl-ThPP + CO2  (cytosol)
   Genes: (WP_192846984.1 or WP_075669881.1) and (WP_075670091.1 or WP_075669993.1)

12. pyruvate:ferredoxin 2-oxidoreductase (CoA-acetylating), EC 1.2.7.-, 1.2.7.1
   CoA + Pyruvate + 2 Oxidizedferredoxin => CO2 + Acetyl-CoA + H+ + 2 Reducedferredoxin  (cytosol)
   Genes: WP_075672348.1 or WP_075672352.1 or WP_075672350.1 or WP_075672346.1

Genes: WP_075672366.1, WP_075669247.1, WP_075670192.1, WP_075669546.1, WP_075672243.1, WP_075670555.1, WP_075670074.1, WP_075669548.1, WP_075671261.1, WP_075669547.1, WP_075670258.1, WP_075669551.1, WP_075671038.1, WP_075672045.1, WP_075669251.1, WP_192846984.1, WP_075669881.1, WP_075670091.1, WP_075669993.1, WP_075669557.1, WP_075672348.1, WP_075672352.1, WP_075672350.1, WP_075672346.1